Cardiolipin Biosynthesis CL(i-14:0/i-13:0/i-12:0/a-15:0) (SMP0062079, PW063031)

Organism: Homo sapiens
Category: Disease

Summary:
Cardiolipin (CL) is an important component of the inner mitochondrial membrane where it constitutes about 20% of the total lipid composition. It is essential for the optimal function of numerous enzymes that are involved in mitochondrial energy metabolism. (Wikipedia) Cardiolipin biosynthesis occurs mainly in the mitochondria, but there also exists an alternative synthesis route for CDP-diacylglycerol that takes place in the endoplasmic reticulum. This second route may supplement this pathway. All membrane-localized enzymes are coloured dark green in the image. First, dihydroxyacetone phosphate (or glycerone phosphate) from glycolysis is used by the cytosolic enzyme glycerol-3-phosphate dehydrogenase [NAD(+)] to synthesize sn-glycerol 3-phosphate. Second, the mitochondrial outer membrane enzyme glycerol-3-phosphate acyltransferase esterifies an acyl-group to the sn-1 position of sn-glycerol 3-phosphate to form 1-acyl-sn-glycerol 3-phosphate (lysophosphatidic acid or LPA). Third, the enzyme 1-acyl-sn-glycerol-3-phosphate acyltransferase converts LPA into phosphatidic acid (PA or 1,2-diacyl-sn-glycerol 3-phosphate) by esterifying an acyl-group to the sn-2 position of the glycerol backbone. PA is then transferred to the inner mitochondrial membrane to continue cardiolipin synthesis. Fourth, magnesium-dependent phosphatidate cytidylyltransferase catalyzes the conversion of PA into CDP-diacylglycerol. Fifth, CDP-diacylglycerol--glycerol-3-phosphate 3-phosphatidyltransferase synthesizes phosphatidylglycerophosphate (PGP). Sixth, phosphatidylglycerophosphatase and protein-tyrosine phosphatase dephosphorylates PGP to form phosphatidylglycerol (PG). Last, cardiolipin synthase catalyzes the synthesis of cardiolipin by transferring a phosphatidyl group from a second CDP-diacylglycerol to PG. It requires a divalent metal cation cofactor. Newly synthesized cardiolipins undergo remodeling, a process carried out by the enzyme tafazzin. A mutated tafazzin gene disrupts this post-synthetic remodeling and causes Barth syndrome (BTHS), an X-linked human disease (PMID: 16973164). BTHS patients seem to lack acyl specificity and consequently, many potential cardiolipin species can exist (PMID: 16226238).

Proteins:
Phosphatidate cytidylyltransferase 2 (CDS2, O95674); Cardiolipin synthase (CRLS1, Q9UJA2); CDP-diacylglycerol--glycerol-3-phosphate 3-phosphatidyltransferase, mitochondrial (PGS1, Q32NB8); Glycerol-3-phosphate acyltransferase 1, mitochondrial (GPAM, Q9HCL2); Glycerol-3-phosphate dehydrogenase [NAD(+)], cytoplasmic (GPD1, P21695); Phosphatidylglycerophosphatase and protein-tyrosine phosphatase 1 (PTPMT1, Q8WUK0); 1-acyl-sn-glycerol-3-phosphate acyltransferase epsilon (AGPAT5, Q9NUQ2)

Metabolites:
CDP-DG(i-12:0/a-15:0); CDP-DG(i-14:0/i-13:0); CL(i-14:0/i-13:0/i-12:0/a-15:0); Coenzyme A; Cytidine monophosphate; Cytidine triphosphate; Dihydroxyacetone phosphate; Glycerol 3-phosphate; Hydrogen Ion; Isotetradecanoyl-CoA; Isotridecanoyl-CoA; LPA(i-14:0/0:0); NAD; NADH; PA(i-14:0/i-13:0); PG(i-14:0/i-13:0); PGP(i-14:0/i-13:0); Phosphate; Pyrophosphate; Water

Reactions and transport:
1. NADH + Dihydroxyacetone phosphate + Hydrogen Ion => NAD + Glycerol 3-phosphate; catalyst: Glycerol-3-phosphate dehydrogenase [NAD(+)], cytoplasmic (GPD1)
2. Isotetradecanoyl-CoA + Glycerol 3-phosphate => Coenzyme A + LPA(i-14:0/0:0); catalyst: Glycerol-3-phosphate acyltransferase 1, mitochondrial (GPAM)
3. LPA(i-14:0/0:0) + Isotridecanoyl-CoA => PA(i-14:0/i-13:0) + Coenzyme A; catalyst: 1-acyl-sn-glycerol-3-phosphate acyltransferase epsilon (AGPAT5)
4. PA(i-14:0/i-13:0) + Cytidine triphosphate => CDP-DG(i-14:0/i-13:0) + Pyrophosphate; catalyst: Phosphatidate cytidylyltransferase 2 (CDS2); EC 2.7.7.41
5. CDP-DG(i-14:0/i-13:0) + Glycerol 3-phosphate => Cytidine monophosphate + PGP(i-14:0/i-13:0); catalyst: CDP-diacylglycerol--glycerol-3-phosphate 3-phosphatidyltransferase, mitochondrial (PGS1); EC 2.7.8.5
6. Water + PGP(i-14:0/i-13:0) => PG(i-14:0/i-13:0) + Phosphate; catalyst: Phosphatidylglycerophosphatase and protein-tyrosine phosphatase 1 (PTPMT1)
7. CDP-DG(i-12:0/a-15:0) + PG(i-14:0/i-13:0) => Cytidine monophosphate + CL(i-14:0/i-13:0/i-12:0/a-15:0); catalyst: Cardiolipin synthase (CRLS1)

Linked pathways:
Glycolysis via Dihydroxyacetone phosphate

References:
PMID 16678169, PMID 21173190, PMID 22409430, PMID 18238778, PMID 16460752, PMID 24549054, PMID 7772607, PMID 14702039, PMID 17974005